A KEGG organism pathway
Organism: Selenomonas sp. oral taxon 136 (Prokaryotes > Bacteria > other Bacillota > Selenomonas)
Derived from the reference map by orthology, which does not show that the pathway is active here.

## Reaction sequence 1
1. L-Aspartate => 4-Phospho-L-aspartate. ATP + L-Aspartate <=> ADP + 4-Phospho-L-aspartate (R00480, EC 2.7.2.4). Catalysed by aspartate kinase: AXE86_10630.
2. 4-Phospho-L-aspartate => L-Aspartate 4-semialdehyde. L-Aspartate 4-semialdehyde + Orthophosphate + NADP+ <=> 4-Phospho-L-aspartate + NADPH + H+ (R02291, EC 1.2.1.11). Catalysed by aspartate-semialdehyde dehydrogenase: AXE86_02795.
3. L-Aspartate 4-semialdehyde => (2S,4S)-4-Hydroxy-2,3,4,5-tetrahydrodipicolinate. L-Aspartate 4-semialdehyde + Pyruvate <=> (2S,4S)-4-Hydroxy-2,3,4,5-tetrahydrodipicolinate + H2O (R10147, EC 4.3.3.7). Catalysed by 4-hydroxy-tetrahydrodipicolinate synthase: AXE86_02010.
4. (2S,4S)-4-Hydroxy-2,3,4,5-tetrahydrodipicolinate => 2,3,4,5-Tetrahydrodipicolinate. 2,3,4,5-Tetrahydrodipicolinate + NAD+ + H2O <=> (2S,4S)-4-Hydroxy-2,3,4,5-tetrahydrodipicolinate + NADH + H+ (R04198, EC 1.17.1.8). Catalysed by 4-hydroxy-tetrahydrodipicolinate reductase: AXE86_02800. Alternatively: 2,3,4,5-Tetrahydrodipicolinate + NADP+ + H2O <=> (2S,4S)-4-Hydroxy-2,3,4,5-tetrahydrodipicolinate + NADPH + H+ (R04199, EC 1.17.1.8). Catalysed by 4-hydroxy-tetrahydrodipicolinate reductase: AXE86_02800.
5. 2,3,4,5-Tetrahydrodipicolinate <=> LL-2,6-Diaminoheptanedioate. LL-2,6-Diaminoheptanedioate + 2-Oxoglutarate <=> 2,3,4,5-Tetrahydrodipicolinate + L-Glutamate + H2O (R07613, EC 2.6.1.83). Catalysed by LL-diaminopimelate aminotransferase: AXE86_07695.
6. LL-2,6-Diaminoheptanedioate <=> meso-2,6-Diaminoheptanedioate (R02735, EC 5.1.1.7). Catalysed by diaminopimelate epimerase: AXE86_03170.
7. meso-2,6-Diaminoheptanedioate => L-Lysine. meso-2,6-Diaminoheptanedioate <=> L-Lysine + CO2 (R00451, EC 4.1.1.20). Catalysed by diaminopimelate decarboxylase: AXE86_07410.

## Reaction sequence 2 (genes listed for only part of it)
1. L-Aspartate => 4-Phospho-L-aspartate. Reaction R00480 (AXE86_10630), as in step 1 of reaction sequence 1.
2. 4-Phospho-L-aspartate => L-Aspartate 4-semialdehyde. Reaction R02291 (AXE86_02795), as in step 2 of reaction sequence 1.
3. L-Aspartate 4-semialdehyde => (2S,4S)-4-Hydroxy-2,3,4,5-tetrahydrodipicolinate. Reaction R10147 (AXE86_02010), as in step 3 of reaction sequence 1.
4. (2S,4S)-4-Hydroxy-2,3,4,5-tetrahydrodipicolinate => 2,3,4,5-Tetrahydrodipicolinate. Reaction R04198 (AXE86_02800), as in step 4 of reaction sequence 1. Alternatively: Reaction R04199 (AXE86_02800), as in step 4 of reaction sequence 1.
5. 2,3,4,5-Tetrahydrodipicolinate => N-Succinyl-2-L-amino-6-oxoheptanedioate. Reaction R04365. No gene is listed for this step.
6. N-Succinyl-2-L-amino-6-oxoheptanedioate <=> N-Succinyl-LL-2,6-diaminoheptanedioate. N-Succinyl-LL-2,6-diaminoheptanedioate + 2-Oxoglutarate <=> N-Succinyl-2-L-amino-6-oxoheptanedioate + L-Glutamate (R04475, EC 2.6.1.17). Catalysed by acetylornithine/N-succinyldiaminopimelate aminotransferase: AXE86_11480.
7. N-Succinyl-LL-2,6-diaminoheptanedioate => LL-2,6-Diaminoheptanedioate. N-Succinyl-LL-2,6-diaminoheptanedioate + H2O <=> Succinate + LL-2,6-Diaminoheptanedioate (R02734, EC 3.5.1.18). Catalysed by succinyl-diaminopimelate desuccinylase: AXE86_06760.
8. LL-2,6-Diaminoheptanedioate <=> meso-2,6-Diaminoheptanedioate. Reaction R02735 (AXE86_03170), as in step 6 of reaction sequence 1.
9. meso-2,6-Diaminoheptanedioate => L-Lysine. Reaction R00451 (AXE86_07410), as in step 7 of reaction sequence 1.

## Further reactions
  L-2-Amino-6-oxoheptanedioate <=> meso-2,6-Diaminoheptanedioate. meso-2,6-Diaminoheptanedioate + NADP+ + H2O <=> L-2-Amino-6-oxoheptanedioate + Ammonia + NADPH + H+ (R02755, EC 1.4.1.16). Catalysed by diaminopimelate dehydrogenase: AXE86_03395.
  meso-2,6-Diaminoheptanedioate => UDP-N-acetylmuramoyl-L-alanyl-gamma-D-glutamyl-meso-2,6-diaminopimelate. ATP + UDP-N-acetylmuramoyl-L-alanyl-D-glutamate + meso-2,6-Diaminoheptanedioate <=> ADP + Orthophosphate + UDP-N-acetylmuramoyl-L-alanyl-gamma-D-glutamyl-meso-2,6-diaminopimelate (R02788, EC 6.3.2.13). Catalysed by UDP-N-acetylmuramoyl-L-alanyl-D-glutamate--2,6-diaminopimelate ligase: AXE86_02775.
  UDP-N-acetylmuramoyl-L-alanyl-gamma-D-glutamyl-meso-2,6-diaminopimelate => UDP-N-acetylmuramoyl-L-alanyl-D-glutamyl-6-carboxy-L-lysyl-D-alanyl-D-alanine. ATP + UDP-N-acetylmuramoyl-L-alanyl-gamma-D-glutamyl-meso-2,6-diaminopimelate + D-Alanyl-D-alanine <=> ADP + Orthophosphate + UDP-N-acetylmuramoyl-L-alanyl-D-glutamyl-6-carboxy-L-lysyl-D-alanyl-D-alanine (R04617, EC 6.3.2.10). Catalysed by UDP-N-acetylmuramoyl-tripeptide--D-alanyl-D-alanine ligase: AXE86_02770.
  L-Homoserine <=> L-Aspartate 4-semialdehyde. L-Homoserine + NAD+ <=> L-Aspartate 4-semialdehyde + NADH + H+ (R01773, EC 1.1.1.3). Catalysed by homoserine dehydrogenase: AXE86_11505.
  L-Homoserine <=> L-Aspartate 4-semialdehyde. L-Homoserine + NADP+ <=> L-Aspartate 4-semialdehyde + NADPH + H+ (R01775, EC 1.1.1.3). Catalysed by homoserine dehydrogenase: AXE86_11505.

The pathway described above: Lysine biosynthesis - Selenomonas sp. oral taxon 136
KEGG pathway selo00300
Class: Metabolism > Amino acid metabolism

## Modules complete in this genome
  Lysine biosynthesis, DAP dehydrogenase pathway, aspartate => lysine (M00526)
  Lysine biosynthesis, DAP aminotransferase pathway, aspartate => lysine (M00527)
